AGORA2 Mycobacterium avium subsp avium ATCC 25291: Transport, extracellular
Organism: Mycobacterium avium subsp avium ATCC 25291
116 reactions and 59 genes.
Reactions are grouped by the subsystem they have in other AGORA2 strains.

reaction | equation | compartment | EC | gene rule | PMID
L-Dopa transport in via proton symport | L-dopa [extracellular] + H+ [extracellular] => L-dopa [cytoplasm] + H+ [cytoplasm] | several | - | - | -
3-Methyl-2-oxopentanoate transport via proton symport reversible | 3-methyl-2-oxopentanoate [extracellular] + H+ [extracellular] <=> 3-methyl-2-oxopentanoate [cytoplasm] + H+ [cytoplasm] | several | - | - | -
4-aminobenzoic acid transport via proton symport | 4-Aminobenzoate [extracellular] + H+ [extracellular] => 4-Aminobenzoate [cytoplasm] + H+ [cytoplasm] | several | - | - | -
5-aminosalicylic acid permease | 5-Aminosalicylic Acid (Mesalamine) [extracellular] <=> 5-Aminosalicylic Acid (Mesalamine) [cytoplasm] | several | - | - | -
L-Dopa transport in via proton symport | 5-hydroxy-L-tryptophan [extracellular] + H+ [extracellular] => 5-hydroxy-L-tryptophan [cytoplasm] + H+ [cytoplasm] | several | - | - | -
Transport of 4-Aminobutyrate  via Proton Symport, Reversible | 4-Aminobutanoate [extracellular] + H+ [extracellular] <=> 4-Aminobutanoate [cytoplasm] + H+ [cytoplasm] | several | - | g.2261.peg.3113 | -
N-Acetyl-5-Aminosalicylic Acid permease | N-Acetyl-5-Aminosalicylic Acid [cytoplasm] <=> N-Acetyl-5-Aminosalicylic Acid [extracellular] | several | - | - | -
N-Acetylisoniazid permease | N-Acetylisoniazid [cytoplasm] <=> N-Acetylisoniazid [extracellular] | several | - | - | -
acetate transporter | Acetate [extracellular] <=> Acetate [cytoplasm] | several | - | - | -
L-alanyl-L-aspartate transport via ABC system | L-alanyl-L-aspartate [extracellular] + ATP [cytoplasm] + H2O [cytoplasm] => ADP [cytoplasm] + L-alanyl-L-aspartate [cytoplasm] + H+ [cytoplasm] + phosphate [cytoplasm] | several | - | g.2261.peg.121 or g.2261.peg.3148 or g.2261.peg.590 | -
L-alanyl-L-glutamine transport via ABC system | L-alanyl-L-glutamine [extracellular] + ATP [cytoplasm] + H2O [cytoplasm] => ADP [cytoplasm] + L-alanyl-L-glutamine [cytoplasm] + H+ [cytoplasm] + phosphate [cytoplasm] | several | - | g.2261.peg.121 or g.2261.peg.3148 or g.2261.peg.590 | -
L-alanyl-L-glutamate transport via ABC system | L-alanyl-L-glutamate [extracellular] + ATP [cytoplasm] + H2O [cytoplasm] => ADP [cytoplasm] + L-alanyl-L-glutamate [cytoplasm] + H+ [cytoplasm] + phosphate [cytoplasm] | several | - | g.2261.peg.121 or g.2261.peg.3148 or g.2261.peg.590 | -
L-alanylglycine transport via ABC system | L-alanylglycine [extracellular] + ATP [cytoplasm] + H2O [cytoplasm] => ADP [cytoplasm] + L-alanylglycine [cytoplasm] + H+ [cytoplasm] + phosphate [cytoplasm] | several | - | g.2261.peg.121 or g.2261.peg.3148 or g.2261.peg.590 | -
L-alanyl-L-histidine transport via ABC system | L-alanyl-L-histidine [extracellular] + ATP [cytoplasm] + H2O [cytoplasm] => ADP [cytoplasm] + L-alanyl-L-histidine [cytoplasm] + H+ [cytoplasm] + phosphate [cytoplasm] | several | - | g.2261.peg.121 or g.2261.peg.3148 or g.2261.peg.590 | -
L-alanyl-L-leucine transport via ABC system | L-alanyl-L-leucine [extracellular] + ATP [cytoplasm] + H2O [cytoplasm] => ADP [cytoplasm] + L-alanyl-L-leucine [cytoplasm] + H+ [cytoplasm] + phosphate [cytoplasm] | several | - | g.2261.peg.121 or g.2261.peg.3148 or g.2261.peg.590 | -
L-alanyl-L-threonine transport via ABC system | L-alanyl-L-threonine [extracellular] + ATP [cytoplasm] + H2O [cytoplasm] => ADP [cytoplasm] + L-alanyl-L-threonine [cytoplasm] + H+ [cytoplasm] + phosphate [cytoplasm] | several | - | g.2261.peg.121 or g.2261.peg.3148 or g.2261.peg.590 | -
L-Alanine Reversible Transport via Proton Symport | L-alanine [extracellular] + H+ [extracellular] <=> L-alanine [cytoplasm] + H+ [cytoplasm] | several | - | - | -
L-arabinose transport via ABC system | L-arabinose [extracellular] + ATP [cytoplasm] + H2O [cytoplasm] => ADP [cytoplasm] + L-arabinose [cytoplasm] + H+ [cytoplasm] + phosphate [cytoplasm] | several | 3.6.3.17 | unknown genes and g.2261.peg.311 | -
L-asparagine reversible transport via proton symport | L-asparagine [extracellular] + H+ [extracellular] <=> L-asparagine [cytoplasm] + H+ [cytoplasm] | several | - | - | -
arsenite transport via diffusion | arsenite [extracellular] <=> arsenite [cytoplasm] | several | - | g.2261.peg.4089 | -
Arsenate transport via permease | arsenate [extracellular] <=> arsenate [cytoplasm] | several | - | g.2261.peg.4089 | -
butanesulfonate transport via ABC system | ATP [cytoplasm] + butanesulfonate [extracellular] + H2O [cytoplasm] => ADP [cytoplasm] + butanesulfonate [cytoplasm] + H+ [cytoplasm] + phosphate [cytoplasm] | several | - | (g.2261.peg.1794 or g.2261.peg.733) and g.2261.peg.1712 and (g.2261.peg.608 or g.2261.peg.1029) | -
Calcium transport via proton antiport, irreversible | calcium(2+) [extracellular] + H+ [cytoplasm] => calcium(2+) [cytoplasm] + H+ [extracellular] | several | - | g.2261.peg.1899 | -
L-cysteinylglycine transport via ABC system | ATP [cytoplasm] + L-cysteinylglycine [extracellular] + H2O [cytoplasm] => ADP [cytoplasm] + L-cysteinylglycine [cytoplasm] + H+ [cytoplasm] + phosphate [cytoplasm] | several | - | g.2261.peg.121 or g.2261.peg.3148 or g.2261.peg.590 | -
CO2 Transporter via Diffusion | CO2 [extracellular] <=> CO2 [cytoplasm] | several | - | - | -
cobalt transport in/out via permease (no H+) | Co2+ [cytoplasm] <=> Co2+ [extracellular] | several | - | g.2261.peg.637 | -
Copper transport via ABC system | ATP [cytoplasm] + Cu2+ [extracellular] + H2O [cytoplasm] => ADP [cytoplasm] + Cu2+ [cytoplasm] + H+ [cytoplasm] + phosphate [cytoplasm] | several | 3.6.3.4 | - | -
Gemcitabine (2,2-difluorodeoxycytidine) Purine nucleoside ABC transporter | ATP [cytoplasm] + Gemcitabine [extracellular] + H2O [cytoplasm] => ADP [cytoplasm] + Gemcitabine [cytoplasm] + H+ [cytoplasm] + phosphate [cytoplasm] | several | - | - | -
2,2-Difluorodeoxyuridine export | 2,2-Difluorodeoxyuridine [cytoplasm] => 2,2-Difluorodeoxyuridine [extracellular] | several | - | - | -
2,3-dihydroxicinnamic acid transport in via proton symport reversible | 2,3-dihydroxicinnamic acid [extracellular] + H+ [extracellular] <=> 2,3-dihydroxicinnamic acid [cytoplasm] + H+ [cytoplasm] | several | - | - | -
3-(2,3-Dihydroxyphenyl)propanoate transport in via proton symport reversible | 3-(2,3-Dihydroxyphenyl)propanoate [extracellular] + H+ [extracellular] <=> 3-(2,3-Dihydroxyphenyl)propanoate [cytoplasm] + H+ [cytoplasm] | several | - | - | -
Dopamine transport out via proton symport | Dopamine [cytoplasm] + H+ [cytoplasm] => Dopamine [extracellular] + H+ [extracellular] | several | - | - | -
ethanesulfonate transport via ABC system | ATP [cytoplasm] + ethanesulfonate [extracellular] + H2O [cytoplasm] => ADP [cytoplasm] + ethanesulfonate [cytoplasm] + H+ [cytoplasm] + phosphate [cytoplasm] | several | - | (g.2261.peg.1029 or g.2261.peg.608) and g.2261.peg.1712 and (g.2261.peg.733 or g.2261.peg.1794) | -
iron (III) transport via ABC system | ATP [cytoplasm] + Fe3+ [extracellular] + H2O [cytoplasm] => ADP [cytoplasm] + Fe3+ [cytoplasm] + H+ [cytoplasm] + phosphate [cytoplasm] | several | 3.6.3.30 | - | -
iron III transport | Fe3+ [extracellular] => Fe3+ [cytoplasm] | several | - | g.2261.peg.1564 and g.2261.peg.1168 | -
iron (III) dicitrate transport via ABC system | ATP [cytoplasm] + 2 Citrate [extracellular] + Fe3+ [extracellular] + H2O [cytoplasm] => ADP [cytoplasm] + 2 Citrate [cytoplasm] + Fe3+ [cytoplasm] + H+ [cytoplasm] + phosphate [cytoplasm] | several | - | g.2261.peg.2587 | -
Folate Transport via Proton Symport | Folate [extracellular] + H+ [extracellular] <=> Folate [cytoplasm] + H+ [cytoplasm] | several | - | - | -
formate transport in via proton symport | Formate [extracellular] + H+ [extracellular] <=> Formate [cytoplasm] + H+ [cytoplasm] | several | - | g.2261.peg.1049 | -
D-glucose transport via ABC system | ATP [cytoplasm] + D-glucose [extracellular] + H2O [cytoplasm] => ADP [cytoplasm] + D-glucose [cytoplasm] + H+ [cytoplasm] + phosphate [cytoplasm] | several | 3.6.3.17 | g.2261.peg.311 and unknown genes | -
L-glutamine transport via ABC system | ATP [cytoplasm] + L-glutamine [extracellular] + H2O [cytoplasm] => ADP [cytoplasm] + L-glutamine [cytoplasm] + H+ [cytoplasm] + phosphate [cytoplasm] | several | 3.6.3.21 | g.2261.peg.3672 and unknown genes | -
L-glutamate transport via proton symport, reversible | L-glutamate [extracellular] + H+ [extracellular] <=> L-glutamate [cytoplasm] + H+ [cytoplasm] | several | - | - | -
Glycyl-L-asparagine transport via ABC system | ATP [cytoplasm] + Glycyl-L-asparagine [extracellular] + H2O [cytoplasm] => ADP [cytoplasm] + Glycyl-L-asparagine [cytoplasm] + H+ [cytoplasm] + phosphate [cytoplasm] | several | - | g.2261.peg.121 or g.2261.peg.3148 or g.2261.peg.590 | -
Glycyl-L-aspartate transport via ABC system | ATP [cytoplasm] + Glycyl-L-aspartate [extracellular] + H2O [cytoplasm] => ADP [cytoplasm] + Glycyl-L-aspartate [cytoplasm] + H+ [cytoplasm] + phosphate [cytoplasm] | several | - | g.2261.peg.121 or g.2261.peg.3148 or g.2261.peg.590 | -
Glycine betaine transport via ABC system | ATP [cytoplasm] + glycine betaine [extracellular] + H2O [cytoplasm] => ADP [cytoplasm] + glycine betaine [cytoplasm] + H+ [cytoplasm] + phosphate [cytoplasm] | several | - | g.2261.peg.1984 or g.2261.peg.1209 or g.2261.peg.1230 | -
sn-Glycerol 3-phosphate transport via ABC system | ATP [cytoplasm] + Glycerol 3-phosphate [extracellular] + H2O [cytoplasm] => ADP [cytoplasm] + Glycerol 3-phosphate [cytoplasm] + H+ [cytoplasm] + phosphate [cytoplasm] | several | 3.6.3.20 | g.2261.peg.35 | -
Gly-Cys ABC transporter | ATP [cytoplasm] + Gly-Cys [extracellular] + H2O [cytoplasm] => ADP [cytoplasm] + Gly-Cys [cytoplasm] + H+ [cytoplasm] + phosphate [cytoplasm] | several | - | g.2261.peg.121 or g.2261.peg.3148 or g.2261.peg.590 | -
Glycerol Transport via Channel | Glycerol [cytoplasm] <=> Glycerol [extracellular] | several | - | - | -
Glycyl-L-glutamine transport via ABC system | ATP [cytoplasm] + Glycyl-L-glutamine [extracellular] + H2O [cytoplasm] => ADP [cytoplasm] + Glycyl-L-glutamine [cytoplasm] + H+ [cytoplasm] + phosphate [cytoplasm] | several | - | g.2261.peg.121 or g.2261.peg.3148 or g.2261.peg.590 | -
Glycyl-L-glutamate transport via ABC system | ATP [cytoplasm] + Glycyl-L-glutamate [extracellular] + H2O [cytoplasm] => ADP [cytoplasm] + Glycyl-L-glutamate [cytoplasm] + H+ [cytoplasm] + phosphate [cytoplasm] | several | - | g.2261.peg.121 or g.2261.peg.3148 or g.2261.peg.590 | -
Transport of Glycylleucine by the Apical Pept1 Amino Acid Transporters | Glycylleucine [extracellular] + H+ [extracellular] => Glycylleucine [cytoplasm] + H+ [cytoplasm] | several | - | g.2261.peg.121 or g.2261.peg.3148 or g.2261.peg.590 | -
Glycyl-L-methionine transport via ABC system | ATP [cytoplasm] + Glycyl-L-methionine [extracellular] + H2O [cytoplasm] => ADP [cytoplasm] + Glycyl-L-methionine [cytoplasm] + H+ [cytoplasm] + phosphate [cytoplasm] | several | - | g.2261.peg.121 or g.2261.peg.3148 or g.2261.peg.590 | -
Glycyl-L-phenylalanine transport via ABC system | ATP [cytoplasm] + Glycylphenylalanine [extracellular] + H2O [cytoplasm] => ADP [cytoplasm] + Glycylphenylalanine [cytoplasm] + H+ [cytoplasm] + phosphate [cytoplasm] | several | - | g.2261.peg.121 or g.2261.peg.3148 or g.2261.peg.590 | -
Glycyl-L-proline transport via ABC system | ATP [cytoplasm] + Glycylproline [extracellular] + H2O [cytoplasm] => ADP [cytoplasm] + Glycylproline [cytoplasm] + H+ [cytoplasm] + phosphate [cytoplasm] | several | - | g.2261.peg.121 or g.2261.peg.3148 or g.2261.peg.590 | -
Glycyl-L-tyrosine transport via ABC system | ATP [cytoplasm] + Glycyl-L-tyrosine [extracellular] + H2O [cytoplasm] => ADP [cytoplasm] + Glycyl-L-tyrosine [cytoplasm] + H+ [cytoplasm] + phosphate [cytoplasm] | several | - | g.2261.peg.121 or g.2261.peg.3148 or g.2261.peg.590 | -
guanine transport in via proton symport | Guanine [extracellular] + H+ [extracellular] => Guanine [cytoplasm] + H+ [cytoplasm] | several | - | - | -
H2O Transport via Diffusion | H2O [extracellular] <=> H2O [cytoplasm] | several | - | - | -
Heme transport via ABC system | ATP [cytoplasm] + H2O [cytoplasm] + Protoheme [extracellular] => ADP [cytoplasm] + H+ [cytoplasm] + Protoheme [cytoplasm] + phosphate [cytoplasm] | several | 3.6.3.41 | - | -
hexanesulfonate transport via ABC system | ATP [cytoplasm] + H2O [cytoplasm] + hexanesulfonate [extracellular] => ADP [cytoplasm] + H+ [cytoplasm] + hexanesulfonate [cytoplasm] + phosphate [cytoplasm] | several | - | (g.2261.peg.1029 or g.2261.peg.608) and (g.2261.peg.1794 or g.2261.peg.733) and g.2261.peg.1712 | -
isethionate transport via ABC system | ATP [cytoplasm] + H2O [cytoplasm] + Isethionic acid [extracellular] => ADP [cytoplasm] + H+ [cytoplasm] + Isethionic acid [cytoplasm] + phosphate [cytoplasm] | several | - | g.2261.peg.1712 and (g.2261.peg.733 or g.2261.peg.1794) and (g.2261.peg.1029 or g.2261.peg.608) | -
Isoniazid permease | Isoniazid [extracellular] <=> Isoniazid [cytoplasm] | several | - | - | -
L-cysteate transport via ABC system | L-cysteate(1-) [extracellular] + ATP [cytoplasm] + H2O [cytoplasm] => L-cysteate(1-) [cytoplasm] + ADP [cytoplasm] + H+ [cytoplasm] + phosphate [cytoplasm] | several | - | (g.2261.peg.608 or g.2261.peg.1029) and g.2261.peg.1712 and (g.2261.peg.1794 or g.2261.peg.733) | -
L-leucine reversible transport via proton symport | H+ [extracellular] + L-leucine [extracellular] <=> H+ [cytoplasm] + L-leucine [cytoplasm] | several | - | - | -
maltohexaose transport via ABC system | ATP [cytoplasm] + H2O [cytoplasm] + Maltohexaose [extracellular] => ADP [cytoplasm] + H+ [cytoplasm] + Maltohexaose [cytoplasm] + phosphate [cytoplasm] | several | - | g.2261.peg.446 or g.2261.peg.274 or g.2261.peg.65 | -
Maltotriose transport via ABC system | ATP [cytoplasm] + H2O [cytoplasm] + maltotriose [extracellular] => ADP [cytoplasm] + H+ [cytoplasm] + maltotriose [cytoplasm] + phosphate [cytoplasm] | several | 3.6.3 | g.2261.peg.274 and g.2261.peg.446 and unknown gene and g.2261.peg.65 | -
maltose transport via ABC system | ATP [cytoplasm] + H2O [cytoplasm] + Maltose [extracellular] => ADP [cytoplasm] + H+ [cytoplasm] + Maltose [cytoplasm] + phosphate [cytoplasm] | several | 3.6.3.19 | unknown genes and g.2261.peg.311) or (g.2261.peg.274 and g.2261.peg.446 and g.2261.peg.65) | -
L-methionyl-L-alanine transport via ABC system | ATP [cytoplasm] + H2O [cytoplasm] + L-methionyl-L-alanine [extracellular] => ADP [cytoplasm] + H+ [cytoplasm] + L-methionyl-L-alanine [cytoplasm] + phosphate [cytoplasm] | several | - | g.2261.peg.121 or g.2261.peg.3148 or g.2261.peg.590 | -
Menaquinone secretion (menaquinone 7) | Menaquinone 7 [extracellular] => Menaquinone 7 [cytoplasm] | several | - | - | -
Menaquinone Secretion/ Uptake (Menaquinone 8) | Menaquinone 8 [cytoplasm] <=> Menaquinone 8 [extracellular] | several | - | - | -
manganese transport in via proton symport | H+ [extracellular] + Mn2+ [extracellular] => H+ [cytoplasm] + Mn2+ [cytoplasm] | several | - | g.2261.peg.3753 or g.2261.peg.3035 or g.2261.peg.782 or g.2261.peg.4304 | -
MOPS transport via ABC system | ATP [cytoplasm] + H2O [cytoplasm] + 3-(n-Morpholino)Propanesulfonic Acid [extracellular] => ADP [cytoplasm] + H+ [cytoplasm] + 3-(n-Morpholino)Propanesulfonic Acid [cytoplasm] + phosphate [cytoplasm] | several | - | (g.2261.peg.608 or g.2261.peg.1029) and g.2261.peg.1712 and (g.2261.peg.1794 or g.2261.peg.733) | -
methanesulfonate transport via ABC system (periplasm) | ATP [cytoplasm] + H2O [cytoplasm] + methanesulfonate [extracellular] => ADP [cytoplasm] + H+ [cytoplasm] + methanesulfonate [cytoplasm] + phosphate [cytoplasm] | several | - | (g.2261.peg.733 or g.2261.peg.1794) and g.2261.peg.1712 and (g.2261.peg.1029 or g.2261.peg.608) | -
Nicotinic acid transport by proton symport reversible | H+ [cytoplasm] + Nicotinate [cytoplasm] <=> H+ [extracellular] + Nicotinate [extracellular] | several | - | - | -
Sodium Proton Antiporter (H:Na Is 1:1) | H+ [extracellular] + Sodium [cytoplasm] <=> H+ [cytoplasm] + Sodium [extracellular] | several | - | g.2261.peg.549 or g.2261.peg.2238 or (unknown gene and (g.2261.peg.549 or g.2261.peg.2238)) | -
Transport of Ammonium ion | Ammonium [extracellular] <=> Ammonium [cytoplasm] | several | 3.2.1.18 | - | -
nitrite transport in via proton symport, reversible | H+ [extracellular] + Nitrite [extracellular] <=> H+ [cytoplasm] + Nitrite [cytoplasm] | several | - | g.2261.peg.1049 or g.2261.peg.3251 or g.2261.peg.37 or g.2261.peg.3688 | -
nitrate transport in via proton symport | H+ [extracellular] + Nitrate [extracellular] => H+ [cytoplasm] + Nitrate [cytoplasm] | several | - | g.2261.peg.3251 or g.2261.peg.37 or g.2261.peg.3688 | -
O2 Transport (Diffusion) | O2 [extracellular] <=> O2 [cytoplasm] | several | - | - | -
Fatty Acid Transport via Diffusion | octadecanoate (n-C18:0) [extracellular] <=> octadecanoate (n-C18:0) [cytoplasm] | several | - | - | -
Oxalate secretion by diffusion | oxalate(2-) [cytoplasm] => oxalate(2-) [extracellular] | several | - | - | -
L-phenylalanine reversible transport via proton symport | H+ [extracellular] + L-phenylalanine [extracellular] <=> H+ [cytoplasm] + L-phenylalanine [cytoplasm] | several | - | - | -
phosphate transport via ABC system | ATP [cytoplasm] + H2O [cytoplasm] + phosphate [extracellular] => ADP [cytoplasm] + H+ [cytoplasm] + 2 phosphate [cytoplasm] | several | 3.6.3.27 | (g.2261.peg.4240 or g.2261.peg.3291 or g.2261.peg.4064 or g.2261.peg.2296) and (g.2261.peg.4148 or g.2261.peg.4335) and g.2261.peg.4487 and (g.2261.peg.4408 or g.2261.peg.4146) | -
Transport of Orthophosphate | H+ [extracellular] + phosphate [extracellular] <=> H+ [cytoplasm] + phosphate [cytoplasm] | several | 3.2.1.18 | g.2261.peg.3902 | -
Diphosphate exporter | Diphosphate [cytoplasm] => Diphosphate [extracellular] | several | - | g.2261.peg.3902 | -
Transport of Proline via Pat4 | L-proline [extracellular] <=> L-proline [cytoplasm] | several | - | g.2261.peg.173 | -
L-proline transport via ABC system | ATP [cytoplasm] + H2O [cytoplasm] + L-proline [extracellular] => ADP [cytoplasm] + H+ [cytoplasm] + phosphate [cytoplasm] + L-proline [cytoplasm] | several | - | g.2261.peg.1984 or g.2261.peg.1209 | -
L proline transport in via proton symport | H+ [extracellular] + L-proline [extracellular] => H+ [cytoplasm] + L-proline [cytoplasm] | several | - | g.2261.peg.173 | -
Pyridoxamine transport via ECF transporter | ATP [cytoplasm] + H2O [cytoplasm] + Pyridoxamine [extracellular] => ADP [cytoplasm] + H+ [cytoplasm] + phosphate [cytoplasm] + Pyridoxamine [cytoplasm] | several | - | - | -
Pyridoxine transport via ECF transporter | ATP [cytoplasm] + H2O [cytoplasm] + Pyridoxine [extracellular] => ADP [cytoplasm] + H+ [cytoplasm] + phosphate [cytoplasm] + Pyridoxine [cytoplasm] | several | - | - | -
Pyridoxal transport via ECF transporter | ATP [cytoplasm] + H2O [cytoplasm] + Pyridoxal [extracellular] => ADP [cytoplasm] + H+ [cytoplasm] + phosphate [cytoplasm] + Pyridoxal [cytoplasm] | several | - | - | -
Ubiquinone-8 uptake via ABC transporter | ATP [cytoplasm] + H2O [cytoplasm] + Ubiquinone-8 [extracellular] => ADP [cytoplasm] + H+ [cytoplasm] + phosphate [cytoplasm] + Ubiquinone-8 [cytoplasm] | several | - | - | -
sulfate transport in via proton symport | H+ [extracellular] + sulfate [extracellular] <=> H+ [cytoplasm] + sulfate [cytoplasm] | several | - | - | -
Dopamine transport out via proton symport | H+ [cytoplasm] + Serotonin [cytoplasm] => H+ [extracellular] + Serotonin [extracellular] | several | - | - | -
succinate transport via proton symport | H+ [extracellular] + Succinate [extracellular] <=> H+ [cytoplasm] + Succinate [cytoplasm] | several | - | - | -
sulfoacetate transport via ABC system | ATP [cytoplasm] + H2O [cytoplasm] + sulfoacetate [extracellular] => ADP [cytoplasm] + H+ [cytoplasm] + phosphate [cytoplasm] + sulfoacetate [cytoplasm] | several | - | (g.2261.peg.733 or g.2261.peg.1794) and g.2261.peg.1712 and (g.2261.peg.1029 or g.2261.peg.608) | -
sulfate transport via ABC system | ATP [cytoplasm] + H2O [cytoplasm] + sulfate [extracellular] => ADP [cytoplasm] + H+ [cytoplasm] + phosphate [cytoplasm] + sulfate [cytoplasm] | several | 3.6.3.25 | g.2261.peg.784 and g.2261.peg.724 and g.2261.peg.120 and g.2261.peg.680 | -
taurine transport via ABC system | ATP [cytoplasm] + H2O [cytoplasm] + Taurine [extracellular] => ADP [cytoplasm] + H+ [cytoplasm] + phosphate [cytoplasm] + Taurine [cytoplasm] | several | 3.6.3.36 | (g.2261.peg.1029 or g.2261.peg.608) and g.2261.peg.1712 and (g.2261.peg.1794 or g.2261.peg.733) | -
L-tryptophan reversible transport via proton symport | H+ [extracellular] + L-tryptophan [extracellular] <=> H+ [cytoplasm] + L-tryptophan [cytoplasm] | several | - | - | -
Tryptamine transport out via proton symport | H+ [cytoplasm] + Tryptamine [cytoplasm] => H+ [extracellular] + Tryptamine [extracellular] | several | - | - | -
thiosulfate transport via ABC system | ATP [cytoplasm] + H2O [cytoplasm] + thiosulfate(2-) [extracellular] => ADP [cytoplasm] + H+ [cytoplasm] + phosphate [cytoplasm] + thiosulfate(2-) [cytoplasm] | several | 3.6.3.25 | g.2261.peg.724 or g.2261.peg.120 | -
Major Facilitator(MFS) TCDB:2.A.1.14.6 | Chloride [extracellular] <=> Chloride [cytoplasm] | several | - | g.2261.peg.3704 | -
7-Aminoclonazepam transport, reversible, hypothetical reaction | 7-Aminoclonazepam [extracellular] <=> 7-Aminoclonazepam [cytoplasm] | several | - | - | -
7-Amino Nitrozepam transport, reversible, hypothetical reaction | 7-Amino Nitrozepam [extracellular] <=> 7-Amino Nitrozepam [cytoplasm] | several | - | - | -
Chloramphenicol transport, reversible, hypothetical reaction | Chloramphenicol [extracellular] <=> Chloramphenicol [cytoplasm] | several | - | - | -
Clonazepam transport, reversible, hypothetical reaction | Clonazepam [extracellular] <=> Clonazepam [cytoplasm] | several | - | - | -
Nitrosochloramphenicol transport, reversible, hypothetical reaction | Nitrosochloramphenicol [extracellular] <=> Nitrosochloramphenicol [cytoplasm] | several | - | - | -
Nitrazepam transport, reversible, hypothetical reaction | Nitrazepam, Benzalin, Neozepam [extracellular] <=> Nitrazepam, Benzalin, Neozepam [cytoplasm] | several | - | - | -
cadmium transport out via antiport, reversible | Cadmium [cytoplasm] + H+ [extracellular] + potassium [extracellular] <=> Cadmium [extracellular] + H+ [cytoplasm] + potassium [cytoplasm] | several | - | g.2261.peg.3612 or g.2261.peg.2175 | -
potassium transport via uniport reversible (facilitated diffusion) | potassium [extracellular] <=> potassium [cytoplasm] | several | - | - | -
potassium proton antiporter irreversible | H+ [extracellular] + potassium [cytoplasm] => H+ [cytoplasm] + potassium [extracellular] | several | - | g.2261.peg.2556 or g.2261.peg.2922 | -
H+/K+ Gastric/Non-Gastric P-ATPase And ABC ATPase | ATP [cytoplasm] + H2O [cytoplasm] + potassium [extracellular] => ADP [cytoplasm] + H+ [extracellular] + potassium [cytoplasm] + phosphate [cytoplasm] | several | 3.6.3.10, 3.6.3.12 | g.2261.peg.4557 or g.2261.peg.4137 or g.2261.peg.4336 | -
Zinc transport out via antiport | H+ [extracellular] + potassium [extracellular] + Zinc [cytoplasm] <=> H+ [cytoplasm] + potassium [cytoplasm] + Zinc [extracellular] | several | - | g.2261.peg.3612 or g.2261.peg.2175 | -
zinc transport via ABC system | ATP [cytoplasm] + H2O [cytoplasm] + Zinc [extracellular] => ADP [cytoplasm] + H+ [cytoplasm] + phosphate [cytoplasm] + Zinc [cytoplasm] | several | 3.6.3.5 | unknown gene and g.2261.peg.4602 and g.2261.peg.4359 | -
magnesium transport via ABC system | ATP [cytoplasm] + H2O [cytoplasm] + magnesium [extracellular] => ADP [cytoplasm] + H+ [cytoplasm] + magnesium [cytoplasm] + phosphate [cytoplasm] | several | 3.6.3.2 | - | -
magnesium transport in/out via permease (no H+) | magnesium [cytoplasm] <=> magnesium [extracellular] | several | - | g.2261.peg.637 | -
propionate transport in via proton symport irreversible | H+ [extracellular] + Propionate [extracellular] => H+ [cytoplasm] + Propionate [cytoplasm] | several | - | - | -
Propionate transport via proton symport reversible | H+ [cytoplasm] + Propionate [cytoplasm] <=> H+ [extracellular] + Propionate [extracellular] | several | - | - | -